A KEGG organism pathway
Organism: Lodderomyces beijingensis (Eukaryotes > Fungi > Ascomycetes > Pichiomycetes) (part 4 of 8)
The steps and any description are KEGG's general ones. This genome's genes are matched to them by orthology.

Reaction sequence 61 (genes listed for only part of it)
3. (S)-3-Hydroxyhexadecanoyl-CoA <=> 3-Oxopalmitoyl-CoA. Reaction R04737. No gene is listed for this step.
4. 3-Oxopalmitoyl-CoA <=> Tetradecanoyl-CoA + Acetyl-CoA. Tetradecanoyl-CoA + Acetyl-CoA <=> CoA + 3-Oxopalmitoyl-CoA (R03991, EC 2.3.1.16). Catalysed by acetyl-CoA acyltransferase 1: POT1, FOX3, POT1-2.
5. Tetradecanoyl-CoA <=> trans-Tetradec-2-enoyl-CoA. Tetradecanoyl-CoA + FAD <=> trans-Tetradec-2-enoyl-CoA + FADH2 (R03990, EC 1.3.3.6, 1.3.8.7). Catalysed by acyl-CoA oxidase: POX1-3, PXP2; acyl-CoA dehydrogenase: LODBEIA_P19300.
6. trans-Tetradec-2-enoyl-CoA <=> (S)-3-Hydroxytetradecanoyl-CoA. Reaction R04740. No gene is listed for this step.
7. (S)-3-Hydroxytetradecanoyl-CoA <=> 3-Oxotetradecanoyl-CoA. Reaction R04739. No gene is listed for this step.
8. 3-Oxotetradecanoyl-CoA <=> Lauroyl-CoA + Acetyl-CoA. Lauroyl-CoA + Acetyl-CoA <=> CoA + 3-Oxotetradecanoyl-CoA (R03858, EC 2.3.1.16). Catalysed by acetyl-CoA acyltransferase 1: POT1, FOX3, POT1-2.
9. Lauroyl-CoA <=> 2-trans-Dodecenoyl-CoA. Lauroyl-CoA + FAD <=> 2-trans-Dodecenoyl-CoA + FADH2 (R03857, EC 1.3.3.6, 1.3.8.7). Catalysed by acyl-CoA oxidase: POX1-3, PXP2; acyl-CoA dehydrogenase: LODBEIA_P19300.
10. 2-trans-Dodecenoyl-CoA <=> (S)-3-Hydroxydodecanoyl-CoA. Reaction R04170. No gene is listed for this step.
11. (S)-3-Hydroxydodecanoyl-CoA <=> 3-Oxododecanoyl-CoA. Reaction R04741. No gene is listed for this step.
12. 3-Oxododecanoyl-CoA <=> Decanoyl-CoA + Acetyl-CoA. Decanoyl-CoA + Acetyl-CoA <=> CoA + 3-Oxododecanoyl-CoA (R04742, EC 2.3.1.16). Catalysed by acetyl-CoA acyltransferase 1: POT1, FOX3, POT1-2.
13. Decanoyl-CoA <=> trans-Dec-2-enoyl-CoA. Decanoyl-CoA + FAD <=> trans-Dec-2-enoyl-CoA + FADH2 (R04754, EC 1.3.3.6, 1.3.8.7). Catalysed by acyl-CoA oxidase: POX1-3, PXP2; acyl-CoA dehydrogenase: LODBEIA_P19300.
14. trans-Dec-2-enoyl-CoA <=> (S)-Hydroxydecanoyl-CoA. Reaction R04744. No gene is listed for this step.
15. (S)-Hydroxydecanoyl-CoA <=> 3-Oxodecanoyl-CoA. Reaction R04743. No gene is listed for this step.
16. 3-Oxodecanoyl-CoA <=> Octanoyl-CoA + Acetyl-CoA. Octanoyl-CoA + Acetyl-CoA <=> CoA + 3-Oxodecanoyl-CoA (R03778, EC 2.3.1.16). Catalysed by acetyl-CoA acyltransferase 1: POT1, FOX3, POT1-2.
17. Octanoyl-CoA <=> trans-Oct-2-enoyl-CoA. Octanoyl-CoA + FAD <=> trans-Oct-2-enoyl-CoA + FADH2 (R03777, EC 1.3.3.6, 1.3.8.7). Catalysed by acyl-CoA oxidase: POX1-3, PXP2; acyl-CoA dehydrogenase: LODBEIA_P19300.
18. trans-Oct-2-enoyl-CoA <=> (S)-3-Hydroxyoctanoyl-CoA. Reaction R04746. No gene is listed for this step.
19. (S)-3-Hydroxyoctanoyl-CoA <=> 3-Oxooctanoyl-CoA. Reaction R04745. No gene is listed for this step.
20. 3-Oxooctanoyl-CoA <=> Hexanoyl-CoA + Acetyl-CoA. Hexanoyl-CoA + Acetyl-CoA <=> CoA + 3-Oxooctanoyl-CoA (R04747, EC 2.3.1.16). Catalysed by acetyl-CoA acyltransferase 1: POT1, FOX3, POT1-2.
21. Hexanoyl-CoA <=> trans-Hex-2-enoyl-CoA. Hexanoyl-CoA + FAD <=> trans-Hex-2-enoyl-CoA + FADH2 (R04751, EC 1.3.3.6, 1.3.8.7). Catalysed by acyl-CoA oxidase: POX1-3, PXP2; acyl-CoA dehydrogenase: LODBEIA_P19300.
22. trans-Hex-2-enoyl-CoA <=> (S)-Hydroxyhexanoyl-CoA. Reaction R04749. No gene is listed for this step.
23. (S)-Hydroxyhexanoyl-CoA <=> 3-Oxohexanoyl-CoA. Reaction R04748. No gene is listed for this step.
24. 3-Oxohexanoyl-CoA <=> Butanoyl-CoA + Acetyl-CoA. Acetyl-CoA + Butanoyl-CoA <=> CoA + 3-Oxohexanoyl-CoA (R01177, EC 2.3.1.16, 2.3.1.9). Catalysed by acetyl-CoA C-acetyltransferase: ERG10; acetyl-CoA acyltransferase 1: POT1, FOX3, POT1-2.
25. Butanoyl-CoA <=> Crotonoyl-CoA. Butanoyl-CoA + FAD <=> FADH2 + Crotonoyl-CoA (R01175, EC 1.3.3.6, 1.3.8.7). Catalysed by acyl-CoA oxidase: POX1-3, PXP2; acyl-CoA dehydrogenase: LODBEIA_P19300.
26. Crotonoyl-CoA <=> (S)-3-Hydroxybutanoyl-CoA. Reaction R03026. No gene is listed for this step.
27. (S)-3-Hydroxybutanoyl-CoA <=> Acetoacetyl-CoA. Reaction R01975. No gene is listed for this step.
28. Acetoacetyl-CoA <=> Acetyl-CoA. Reaction R00238 (ERG10, POT1, FOX3, POT1-2), as in step 1 of reaction sequence 19.

Reaction sequence 62 (genes listed for only part of it)
1. GTP <=> Formamidopyrimidine nucleoside triphosphate. GTP + H2O <=> Formamidopyrimidine nucleoside triphosphate (R00428, EC 3.5.4.16). Catalysed by GTP cyclohydrolase IA: LODBEIA_P54350 (92210631).
2. Formamidopyrimidine nucleoside triphosphate <=> 2,5-Diaminopyrimidine nucleoside triphosphate. Formamidopyrimidine nucleoside triphosphate + H2O <=> 2,5-Diaminopyrimidine nucleoside triphosphate + Formate (R05046, EC 3.5.4.16). Catalysed by GTP cyclohydrolase IA: LODBEIA_P54350.
3. 2,5-Diaminopyrimidine nucleoside triphosphate <=> 2,5-Diamino-6-(5'-triphosphoryl-3',4'-trihydroxy-2'-oxopentyl)-amino-4-oxopyrimidine (R05048, EC 3.5.4.16). Catalysed by GTP cyclohydrolase IA: LODBEIA_P54350.
4. 2,5-Diamino-6-(5'-triphosphoryl-3',4'-trihydroxy-2'-oxopentyl)-amino-4-oxopyrimidine <=> 7,8-Dihydroneopterin 3'-triphosphate. 7,8-Dihydroneopterin 3'-triphosphate + H2O <=> 2,5-Diamino-6-(5'-triphosphoryl-3',4'-trihydroxy-2'-oxopentyl)-amino-4-oxopyrimidine (R04639, EC 3.5.4.16). Catalysed by GTP cyclohydrolase IA: LODBEIA_P54350.
5. 7,8-Dihydroneopterin 3'-triphosphate <=> Dihydroneopterin phosphate. Reaction R04638. No gene is listed for this step.
6. Dihydroneopterin phosphate <=> 7,8-Dihydroneopterin. Reaction R04621. No gene is listed for this step.
Alternative to steps 5-6: 7,8-Dihydroneopterin 3'-triphosphate <=> 7,8-Dihydroneopterin. 7,8-Dihydroneopterin 3'-triphosphate + 3 H2O <=> 7,8-Dihydroneopterin + 3 Orthophosphate (R04620, EC 3.1.3.1). Catalysed by alkaline phosphatase: LODBEIA_P07560.
7. 7,8-Dihydroneopterin <=> 6-(Hydroxymethyl)-7,8-dihydropterin. 7,8-Dihydroneopterin <=> Glycolaldehyde + 6-(Hydroxymethyl)-7,8-dihydropterin (R03504, EC 4.1.2.25). Catalysed by dihydroneopterin aldolase / 2-amino-4-hydroxy-6-hydroxymethyldihydropteridine diphosphokinase / dihydropteroate synthase: FOL1 (92210860).
8. 6-(Hydroxymethyl)-7,8-dihydropterin <=> 6-Hydroxymethyl-7,8-dihydropterin diphosphate. ATP + 6-(Hydroxymethyl)-7,8-dihydropterin <=> AMP + 6-Hydroxymethyl-7,8-dihydropterin diphosphate (R03503, EC 2.7.6.3). Catalysed by dihydroneopterin aldolase / 2-amino-4-hydroxy-6-hydroxymethyldihydropteridine diphosphokinase / dihydropteroate synthase: FOL1.
9. From the product of step 7: 6-(Hydroxymethyl)-7,8-dihydropterin <=> Dihydropteroate. 6-(Hydroxymethyl)-7,8-dihydropterin + 4-Aminobenzoate <=> Dihydropteroate + H2O (R03066, EC 2.5.1.15). Catalysed by dihydroneopterin aldolase / 2-amino-4-hydroxy-6-hydroxymethyldihydropteridine diphosphokinase / dihydropteroate synthase: FOL1.
10. From the product of step 8: 6-Hydroxymethyl-7,8-dihydropterin diphosphate <=> Dihydropteroate. 6-Hydroxymethyl-7,8-dihydropterin diphosphate + 4-Aminobenzoate <=> Diphosphate + Dihydropteroate (R03067, EC 2.5.1.15). Catalysed by dihydroneopterin aldolase / 2-amino-4-hydroxy-6-hydroxymethyldihydropteridine diphosphokinase / dihydropteroate synthase: FOL1.
11. Dihydropteroate <=> Dihydrofolate. ATP + Dihydropteroate + L-Glutamate <=> ADP + Orthophosphate + Dihydrofolate (R02237, EC 6.3.2.12, 6.3.2.17). Catalysed by folylpolyglutamate synthase: LODBEIA_P43730 (92209569); dihydrofolate synthase: LODBEIA_P58150 (92211011).
12. Dihydrofolate <=> Tetrahydrofolate. Tetrahydrofolate + NAD+ <=> Dihydrofolate + NADH + H+ (R00936, EC 1.5.1.3). Catalysed by dihydrofolate reductase: DFR1 (92211322). Alternatively: Tetrahydrofolate + NADP+ <=> Dihydrofolate + NADPH + H+ (R00939, EC 1.5.1.3). Catalysed by dihydrofolate reductase: DFR1.

Reaction sequence 63
1. 1-Phosphatidyl-D-myo-inositol <=> (GlcNAc)1 (Ino-P)1. UDP-N-acetyl-D-glucosamine + 1-Phosphatidyl-D-myo-inositol <=> UDP + G00143 (R05916, EC 2.4.1.198). Catalysed by phosphatidylinositol N-acetylglucosaminyltransferase subunit A: SPT14 (92206752); phosphatidylinositol N-acetylglucosaminyltransferase subunit H: LODBEIA_P09080 (92206104); phosphatidylinositol N-acetylglucosaminyltransferase subunit C: GPI2 (92206875); phosphatidylinositol N-acetylglucosaminyltransferase subunit Q: GPI1 (92208545); phosphatidylinositol N-acetylglucosaminyltransferase subunit P: GPI19 (92205677); dolichol phosphate-mannose biosynthesis regulatory protein: DPM2 (92209524).
2. (GlcNAc)1 (Ino-P)1 <=> (GlcN)1 (Ino-P)1. G00143 + H2O <=> G00144 + Acetate (R05917, EC 3.5.1.89). Catalysed by N-acetylglucosaminylphosphatidylinositol deacetylase: LODBEIA_P04400 (92205636).
3. (GlcN)1 (Ino-P)1 <=> (GlcN)1 (Ino(acyl)-P)1. G00144 + Palmitoyl-CoA <=> G00145 + CoA (R05918, EC 2.3.-.-). Catalysed by glucosaminylphosphatidylinositol acyltransferase: GWT1 (92205302).
4. (GlcN)1 (Ino(acyl)-P)1 <=> (GlcN)1 (Ino(acyl)-P)1 (Man)1. Dolichyl phosphate D-mannose + G00145 <=> Dolichyl phosphate + G00146 (R05919, EC 2.4.1.-). Catalysed by GPI mannosyltransferase 1 subunit M: LODBEIA_P48720 (92210068).
5. (GlcN)1 (Ino(acyl)-P)1 (Man)1 <=> (GlcN)1 (Ino(acyl)-P)1 (Man)2. G00146 + Dolichyl phosphate D-mannose <=> G13128 + Dolichyl phosphate (R12350, EC 2.4.1.-). Catalysed by GPI mannosyltransferase 2: LODBEIA_P27410 (92207937).
6. (GlcN)1 (Ino(acyl)-P)1 (Man)2 <=> (GlcN)1 (Ino(acyl)-P)1 (Man)2 (EtN)1 (P)1. G13128 + Phosphatidylethanolamine <=> G00148 + 1,2-Diacyl-sn-glycerol (R12351, EC 2.7.-.-). Catalysed by GPI ethanolamine phosphate transferase 1: MCD4 (92205814).
7. (GlcN)1 (Ino(acyl)-P)1 (Man)2 (EtN)1 (P)1 <=> (GlcN)1 (Ino(acyl)-P)1 (Man)3 (EtN)1 (P)1. Dolichyl phosphate D-mannose + G00148 <=> Dolichyl phosphate + G00149 (R05922, EC 2.4.1.-). Catalysed by GPI mannosyltransferase 3: LODBEIA_P55360 (92210732).
8. (GlcN)1 (Ino(acyl)-P)1 (Man)3 (EtN)1 (P)1 <=> (GlcN)1 (Ino(acyl)-P)1 (Man)3 (EtN)2 (P)2. Phosphatidylethanolamine + G00149 <=> 1,2-Diacyl-sn-glycerol + G13044 (R08107, EC 2.7.-.-). Catalysed by GPI ethanolamine phosphate transferase 2/3 subunit F: LODBEIA_P51210 (92210317); GPI ethanolamine phosphate transferase 3 subunit O: GPI13 (92209796).
9. (GlcN)1 (Ino(acyl)-P)1 (Man)3 (EtN)2 (P)2 <=> (GlcN)1 (Ino(acyl)-P)1 (Man)3 (EtN)3 (P)3. Phosphatidylethanolamine + G13044 <=> 1,2-Diacyl-sn-glycerol + G13152 (R12702, EC 2.7.-.-). Catalysed by GPI ethanolamine phosphate transferase 2/3 subunit F: LODBEIA_P51210; ethanolamine phosphate transferase 2 subunit G: GPI7 (92207837).

Reaction sequence 64 (genes listed for only part of it)
1. D-Ribulose 1,5-bisphosphate <=> 2-Phosphoglycolate + 3-Phospho-D-glycerate. Reaction R03140. No gene is listed for this step.
2. 2-Phosphoglycolate <=> Glycolate. Reaction R01334. No gene is listed for this step.
3. Glycolate + Oxygen <=> Glyoxylate + Hydrogen peroxide. Reaction R00475. No gene is listed for this step.
4. Hydrogen peroxide => Oxygen. 2 Hydrogen peroxide <=> Oxygen + 2 H2O (R00009, EC 1.11.1.6). Catalysed by catalase: CAT1 (92205397).
5. From the product of step 3: Glyoxylate + L-Glutamate <=> 2-Oxoglutarate + Glycine. Glycine + 2-Oxoglutarate <=> Glyoxylate + L-Glutamate (R00372, EC 2.6.1.44). Catalysed by alanine-glyoxylate transaminase / serine-glyoxylate transaminase / serine-pyruvate transaminase: LODBEIA_P40550 (92209251).
Alternative to step 5: Glyoxylate <=> Glycine. L-Alanine + Glyoxylate <=> Pyruvate + Glycine (R00369, EC 2.6.1.44). Catalysed by alanine-glyoxylate transaminase / serine-glyoxylate transaminase / serine-pyruvate transaminase: LODBEIA_P40550.
6. Glycine <=> L-Serine. Reaction R00945 (SHM2, LODBEIA_P60830), as in step 1 of reaction sequence 29.
7. L-Serine + Glyoxylate <=> Hydroxypyruvate + Glycine (R00588, EC 2.6.1.45). Catalysed by alanine-glyoxylate transaminase / serine-glyoxylate transaminase / serine-pyruvate transaminase: LODBEIA_P40550.
8. Hydroxypyruvate <=> D-Glycerate. D-Glycerate + NAD+ <=> Hydroxypyruvate + NADH + H+ (R01388, EC 1.1.1.26). Catalysed by glyoxylate reductase: IFM3 (92209013).
9. D-Glycerate <=> 3-Phospho-D-glycerate. ATP + D-Glycerate <=> ADP + 3-Phospho-D-glycerate (R01514, EC 2.7.1.31). Catalysed by D-glycerate 3-kinase: LODBEIA_P19570 (92207153).
10. From the product of step 7: Glycine <=> Ammonia. Reaction R01221 (GCV2, LPD1, GCV1, GCV3), as in step 4 of reaction sequence 35.

Reaction sequence 65 (genes listed for only part of it)
1. 4-Hydroxybenzoate + all-trans-Polyprenyl diphosphate <=> 4-Hydroxy-3-polyprenylbenzoate. all-trans-Polyprenyl diphosphate + 4-Hydroxybenzoate <=> 4-Hydroxy-3-polyprenylbenzoate + Diphosphate (R05000, EC 2.5.1.39). Catalysed by 4-hydroxybenzoate polyprenyltransferase: LODBEIA_P20260 (92207222).
2. 4-Hydroxy-3-polyprenylbenzoate <=> 3,4-Dihydroxy-5-polyprenylbenzoate. 4-Hydroxy-3-polyprenylbenzoate + 2 Reduced [2Fe-2S] ferredoxin + Oxygen + 2 H+ <=> 3,4-Dihydroxy-5-polyprenylbenzoate + 2 Oxidized [2Fe-2S] ferredoxin + H2O (R08770, EC 1.14.15.45). Catalysed by 4-hydroxy-3-polyprenylbenzoate 5-hydroxylase / 2-methoxy-6-polyprenylphenol 4-hydroxylase: COQ6 (92208054).
3. 3,4-Dihydroxy-5-polyprenylbenzoate <=> 3-Methoxy-4-hydroxy-5-polyprenylbenzoate. 3,4-Dihydroxy-5-polyprenylbenzoate + S-Adenosyl-L-methionine <=> 3-Methoxy-4-hydroxy-5-polyprenylbenzoate + S-Adenosyl-L-homocysteine (R08771, EC 2.1.1.114). Catalysed by polyprenyldihydroxybenzoate methyltransferase / 3-demethylubiquinol 3-O-methyltransferase: COQ3 (92209433).
4. 3-Methoxy-4-hydroxy-5-polyprenylbenzoate <=> 2-Polyprenyl-6-methoxyphenol. 3-Methoxy-4-hydroxy-5-polyprenylbenzoate <=> 2-Polyprenyl-6-methoxyphenol + CO2 (R08772, EC 4.1.1.130). Catalysed by 4-hydroxy-3-methoxy-5-polyprenylbenzoate decarboxylase: COQ4 (92208080).
5. 2-Polyprenyl-6-methoxyphenol <=> 2-Methoxy-6-all-trans-polyprenyl-1,4-benzoquinol. 2-Polyprenyl-6-methoxyphenol + 2 Reduced [2Fe-2S] ferredoxin + Oxygen + 2 H+ <=> 2-Methoxy-6-all-trans-polyprenyl-1,4-benzoquinol + 2 Oxidized [2Fe-2S] ferredoxin + H2O (R13426, EC 1.14.15.46). Catalysed by 4-hydroxy-3-polyprenylbenzoate 5-hydroxylase / 2-methoxy-6-polyprenylphenol 4-hydroxylase: COQ6.
6. 2-Methoxy-6-all-trans-polyprenyl-1,4-benzoquinol <=> 5-Methoxy-2-methyl-3-(all-trans-polyprenyl)benzene-1,4-diol. S-Adenosyl-L-methionine + 2-Methoxy-6-all-trans-polyprenyl-1,4-benzoquinol <=> S-Adenosyl-L-homocysteine + 5-Methoxy-2-methyl-3-(all-trans-polyprenyl)benzene-1,4-diol (R09737, EC 2.1.1.201). Catalysed by 2-methoxy-6-polyprenyl-1,4-benzoquinol methylase: COQ5 (92205535).
7. 5-Methoxy-2-methyl-3-(all-trans-polyprenyl)benzene-1,4-diol => 2-Polyprenyl-3-methyl-6-methoxy-1,4-benzoquinone. Reaction R13456. No gene is listed for this step.
8. 2-Polyprenyl-3-methyl-6-methoxy-1,4-benzoquinone <=> 2-Polyprenyl-3-methyl-5-hydroxy-6-methoxy-1,4-benzoquinone. Reaction R13408. No gene is listed for this step.
9. 2-Polyprenyl-3-methyl-5-hydroxy-6-methoxy-1,4-benzoquinone <=> Ubiquinone. 2-Polyprenyl-3-methyl-5-hydroxy-6-methoxy-1,4-benzoquinone + S-Adenosyl-L-methionine <=> Ubiquinone + S-Adenosyl-L-homocysteine (R08781, EC 2.1.1.64). Catalysed by polyprenyldihydroxybenzoate methyltransferase / 3-demethylubiquinol 3-O-methyltransferase: COQ3.

Reaction sequence 66 (genes listed for only part of it)
1. L-Glutamyl-tRNA(Glu) <=> (S)-4-Amino-5-oxopentanoate. Reaction R04109. No gene is listed for this step.
2. (S)-4-Amino-5-oxopentanoate <=> 5-Aminolevulinate. Reaction R02272. No gene is listed for this step.
3. 5-Aminolevulinate <=> Porphobilinogen. Reaction R00036 (HEM2), as in step 2 of reaction sequence 15.
4. Porphobilinogen <=> Hydroxymethylbilane. Reaction R00084 (HEM3), as in step 3 of reaction sequence 15.
5. Hydroxymethylbilane <=> Uroporphyrinogen III. Reaction R03165 (HEM4), as in step 4 of reaction sequence 15.
6. Uroporphyrinogen III <=> Precorrin 2. 2 S-Adenosyl-L-methionine + Uroporphyrinogen III <=> 2 S-Adenosyl-L-homocysteine + Precorrin 2 (R03194, EC 2.1.1.107). Catalysed by uroporphyrin-III C-methyltransferase: MET1 (92205578).
7. Precorrin 2 <=> Sirohydrochlorin. Precorrin 2 + NAD+ <=> Sirohydrochlorin + NADH + H+ (R03947, EC 1.3.1.76). Catalysed by precorrin-2 dehydrogenase / sirohydrochlorin ferrochelatase: MET8 (92208361).
8. Sirohydrochlorin <=> Siroheme. Siroheme + 2 H+ <=> Fe2+ + Sirohydrochlorin (R02864, EC 4.99.1.4). Catalysed by precorrin-2 dehydrogenase / sirohydrochlorin ferrochelatase: MET8.

Reaction sequence 67 (genes listed for only part of it)
1. L-Glutamyl-tRNA(Glu) <=> (S)-4-Amino-5-oxopentanoate. Reaction R04109. No gene is listed for this step.
2. (S)-4-Amino-5-oxopentanoate <=> 5-Aminolevulinate. Reaction R02272. No gene is listed for this step.
3. 5-Aminolevulinate <=> Porphobilinogen. Reaction R00036 (HEM2), as in step 2 of reaction sequence 15.
4. Porphobilinogen <=> Hydroxymethylbilane. Reaction R00084 (HEM3), as in step 3 of reaction sequence 15.
5. Hydroxymethylbilane <=> Uroporphyrinogen III. Reaction R03165 (HEM4), as in step 4 of reaction sequence 15.
6. Uroporphyrinogen III <=> Coproporphyrinogen III. Reaction R03197 (LODBEIA_P35110), as in step 5 of reaction sequence 15.
7. Coproporphyrinogen III <=> Coproporphyrin III. Coproporphyrinogen III + 3 Oxygen <=> Coproporphyrin III + 3 Hydrogen peroxide (R04178, EC 1.3.3.15). Catalysed by protoporphyrinogen/coproporphyrinogen III oxidase: HEM14.
8. Coproporphyrin III <=> Fe-coproporphyrin III. Fe-coproporphyrin III + 2 H+ <=> Coproporphyrin III + Fe2+ (R11329, EC 4.99.1.9). Catalysed by protoporphyrin/coproporphyrin ferrochelatase: HEM15.
9. Fe-coproporphyrin III <=> Heme. Reaction R11522. No gene is listed for this step.

Reaction sequence 68 (genes listed for only part of it)
1. Xanthine <=> Urate. Reaction R02103 or R02107. No gene is listed for this step.
2. Urate <=> 5-Hydroxyisourate. Urate + Oxygen + H2O <=> 5-Hydroxyisourate + Hydrogen peroxide (R02106, EC 1.7.3.3). Catalysed by urate oxidase: LODBEIA_P45080 (92209704).
3. 5-Hydroxyisourate <=> 5-Hydroxy-2-oxo-4-ureido-2,5-dihydro-1H-imidazole-5-carboxylate. 5-Hydroxyisourate + H2O <=> 5-Hydroxy-2-oxo-4-ureido-2,5-dihydro-1H-imidazole-5-carboxylate (R06601, EC 3.5.2.17). Catalysed by 5-hydroxyisourate hydrolase: LODBEIA_P37420 (92208938).
4. 5-Hydroxy-2-oxo-4-ureido-2,5-dihydro-1H-imidazole-5-carboxylate <=> (S)-Allantoin. Reaction R06604. No gene is listed for this step.
5. (S)-Allantoin <=> Allantoate. (S)-Allantoin + H2O <=> Allantoate (R02425, EC 3.5.2.5). Catalysed by allantoinase: DAL1 (92207342).
6. Allantoate <=> Urea. Allantoate + H2O <=> (S)-Ureidoglycolate + Urea (R02422, EC 3.5.3.4). Catalysed by allantoicase: LODBEIA_P45500 (92209746).

Reaction sequence 69 (genes listed for only part of it)
1. (Glc)3 (GlcNAc)2 (Man)9 (Asn)1 <=> (Glc)2 (GlcNAc)2 (Man)9 (Asn)1. H2O + G00009 <=> beta-D-Glucose + G00171 (R05979, EC 3.2.1.106). Catalysed by mannosyl-oligosaccharide glucosidase: CWH41 (92210354).
2. (Glc)2 (GlcNAc)2 (Man)9 (Asn)1 <=> (Glc)1 (GlcNAc)2 (Man)9 (Asn)1. H2O + G00171 <=> D-Glucose + G00010 (R05980, EC 3.2.1.207). Catalysed by mannosyl-oligosaccharide alpha-1,3-glucosidase: LODBEIA_P00140 (92205210), LODBEIA_P11540 (92206350), LODBEIA_P11810 (92206377), LODBEIA_P21060 (92207302), LODBEIA_P30910 (92208287), LODBEIA_P39140 (92209110), LODBEIA_P47240 (92209920), LODBEIA_P47510 (92209947), LODBEIA_P57480 (92210944).
3. (Glc)1 (GlcNAc)2 (Man)9 (Asn)1 <=> (GlcNAc)2 (Man)9 (Asn)1. H2O + G00010 <=> D-Glucose + G00011 (R05981, EC 3.2.1.207). Catalysed by mannosyl-oligosaccharide alpha-1,3-glucosidase: LODBEIA_P00140, LODBEIA_P11540, LODBEIA_P11810, LODBEIA_P21060, LODBEIA_P30910, LODBEIA_P39140, LODBEIA_P47240, LODBEIA_P47510, LODBEIA_P57480.
4. (GlcNAc)2 (Man)9 (Asn)1 <=> (GlcNAc)2 (Man)8 (Asn)1. H2O + G00011 <=> D-Mannose + G10694 (R06722, EC 3.2.1.209). Catalysed by endoplasmic reticulum Man9GlcNAc2 1,2-alpha-mannosidase: MNS1 (92208261).
5. (GlcNAc)2 (Man)8 (Asn)1 <=> (GlcNAc)2 (Man)5 (Asn)1. Reaction R12479. No gene is listed for this step.

Reaction sequence 70 (genes listed for only part of it)
1. (6Z,9Z,12Z,15Z,18Z,21Z)-Tetracosahexaenoyl-CoA => (2E,6Z,9Z,12Z,15Z,18Z,21Z)-Tetracosaheptaenoyl-CoA. (6Z,9Z,12Z,15Z,18Z,21Z)-Tetracosahexaenoyl-CoA + Oxygen <=> (2E,6Z,9Z,12Z,15Z,18Z,21Z)-Tetracosaheptaenoyl-CoA + Hydrogen peroxide (R07934, EC 1.3.3.6). Catalysed by acyl-CoA oxidase: POX1-3, PXP2.
2. (2E,6Z,9Z,12Z,15Z,18Z,21Z)-Tetracosaheptaenoyl-CoA => (3R,6Z,9Z,12Z,15Z,18Z,21Z)-3-Hydroxytetracosahexaenoyl-CoA. Reaction R07935. No gene is listed for this step.
3. (3R,6Z,9Z,12Z,15Z,18Z,21Z)-3-Hydroxytetracosahexaenoyl-CoA => (6Z,9Z,12Z,15Z,18Z,21Z)-3-Oxotetracosahexaenoyl-CoA. Reaction R07936. No gene is listed for this step.
4. (6Z,9Z,12Z,15Z,18Z,21Z)-3-Oxotetracosahexaenoyl-CoA => (4Z,7Z,10Z,13Z,16Z,19Z)-Docosahexaenoyl-CoA. (4Z,7Z,10Z,13Z,16Z,19Z)-Docosahexaenoyl-CoA + Acetyl-CoA <=> CoA + (6Z,9Z,12Z,15Z,18Z,21Z)-3-Oxotetracosahexaenoyl-CoA (R07937, EC 2.3.1.16). Catalysed by acetyl-CoA acyltransferase 1: POT1, FOX3, POT1-2.
5. New starting compound: (6Z,9Z,12Z,15Z,18Z)-Tetracosapentaenoyl-CoA => (2E,6Z,9Z,12Z,15Z,18Z)-Tetracosahexaenoyl-CoA. (6Z,9Z,12Z,15Z,18Z)-Tetracosapentaenoyl-CoA + Oxygen <=> (2E,6Z,9Z,12Z,15Z,18Z)-Tetracosahexaenoyl-CoA + Hydrogen peroxide (R07950, EC 1.3.3.6). Catalysed by acyl-CoA oxidase: POX1-3, PXP2.
6. (2E,6Z,9Z,12Z,15Z,18Z)-Tetracosahexaenoyl-CoA => (3R,6Z,9Z,12Z,15Z,18Z)-3-Hydroxytetracosapentaenoyl-CoA. Reaction R07951. No gene is listed for this step.
7. (3R,6Z,9Z,12Z,15Z,18Z)-3-Hydroxytetracosapentaenoyl-CoA => (6Z,9Z,12Z,15Z,18Z)-3-Oxotetracosapentaenoyl-CoA. Reaction R07952. No gene is listed for this step.
8. (6Z,9Z,12Z,15Z,18Z)-3-Oxotetracosapentaenoyl-CoA => (4Z,7Z,10Z,13Z,16Z)-Docosapentaenoyl-CoA. (4Z,7Z,10Z,13Z,16Z)-Docosapentaenoyl-CoA + Acetyl-CoA <=> CoA + (6Z,9Z,12Z,15Z,18Z)-3-Oxotetracosapentaenoyl-CoA (R07953, EC 2.3.1.16). Catalysed by acetyl-CoA acyltransferase 1: POT1, FOX3, POT1-2.

Reaction sequence 71 (genes listed for only part of it)
1. AMP <=> IMP. AMP + H2O <=> IMP + Ammonia (R00181, EC 3.5.4.6). Catalysed by AMP deaminase: LODBEIA_P46550 (92209851).
2. IMP <=> Inosine. IMP + H2O <=> Inosine + Orthophosphate (R01126, EC 3.1.3.5, 3.1.3.99, 3.1.3.-). Catalysed by 5'/3'-nucleotidase: PHO100 (92205466); IMP and pyridine-specific 5'-nucleotidase: ISN1 (92208170).
3. From the substrate of step 1: AMP <=> Adenosine. AMP + H2O <=> Adenosine + Orthophosphate (R00183, EC 3.1.3.5). Catalysed by 5'/3'-nucleotidase: PHO100.
4. Adenosine <=> Inosine. Reaction R01560. No gene is listed for this step.
5. Inosine <=> Hypoxanthine. Inosine + Orthophosphate <=> Hypoxanthine + alpha-D-Ribose 1-phosphate (R01863, EC 2.4.2.1). Catalysed by purine-nucleoside phosphorylase: PNP1 (92207603).
6. Hypoxanthine <=> Xanthine. Reaction R01768 or R01769. No gene is listed for this step.
7. Xanthine <=> Urate. Reaction R02103 or R02107. No gene is listed for this step.

Reaction sequence 72 (genes listed for only part of it)
1. 1-Phosphatidyl-D-myo-inositol <=> 1-Phosphatidyl-1D-myo-inositol 4-phosphate. ATP + 1-Phosphatidyl-D-myo-inositol <=> ADP + 1-Phosphatidyl-1D-myo-inositol 4-phosphate (R03361, EC 2.7.1.67). Catalysed by phosphatidylinositol 4-kinase A: STT4 (92206807); phosphatidylinositol 4-kinase type 2: LODBEIA_P24280 (92207624); phosphatidylinositol 4-kinase B: LODBEIA_P00760 (92205272), LODBEIA_P10920 (92206288), LODBEIA_P12430 (92206439), LODBEIA_P20440 (92207240), LODBEIA_P31530 (92208349), LODBEIA_P38520 (92209048), LODBEIA_P46620 (92209858), LODBEIA_P48130 (92210009), LODBEIA_P56860 (92210882).
2. 1-Phosphatidyl-1D-myo-inositol 4-phosphate <=> 1-Phosphatidyl-D-myo-inositol 4,5-bisphosphate. ATP + 1-Phosphatidyl-1D-myo-inositol 4-phosphate <=> ADP + 1-Phosphatidyl-D-myo-inositol 4,5-bisphosphate (R03469, EC 2.7.1.68). Catalysed by 1-phosphatidylinositol-4-phosphate 5-kinase: MSS4 (92207540).
3. 1-Phosphatidyl-D-myo-inositol 4,5-bisphosphate <=> D-myo-Inositol 1,4,5-trisphosphate. 1-Phosphatidyl-D-myo-inositol 4,5-bisphosphate + H2O <=> D-myo-Inositol 1,4,5-trisphosphate + 1,2-Diacyl-sn-glycerol (R03435, EC 3.1.4.11). Catalysed by phosphatidylinositol phospholipase C, delta: PLC1 (92211241).
4. D-myo-Inositol 1,4,5-trisphosphate <=> 1D-myo-Inositol 1,3,4,5-tetrakisphosphate. Reaction R03433. No gene is listed for this step.

Reaction sequence 73 (genes listed for only part of it)
1. sn-Glycerol 3-phosphate <=> 1-Acyl-sn-glycerol 3-phosphate. sn-Glycerol 3-phosphate + Acyl-CoA <=> 1-Acyl-sn-glycerol 3-phosphate + CoA (R00851, EC 2.3.1.15). Catalysed by glycerol-3-phosphate O-acyltransferase / dihydroxyacetone phosphate acyltransferase: SCT2 (92205583), SCT1 (92207467).
2. 1-Acyl-sn-glycerol 3-phosphate <=> Phosphatidate. Phosphatidate + CoA <=> 1-Acyl-sn-glycerol 3-phosphate + Acyl-CoA (R02241, EC 2.3.1.51). Catalysed by lysophosphatidate acyltransferase: SLC1 (92207560); lysophospholipid acyltransferase: LPT1 (92208899); TAG lipase / steryl ester hydrolase / phospholipase A2 / LPA acyltransferase: LODBEIA_P21260; 1-acylglycerol-3-phosphate O-acyltransferase: LODBEIA_P27290 (92207925).
3. Phosphatidate <=> 1,2-Diacyl-sn-glycerol. Phosphatidate + H2O <=> 1,2-Diacyl-sn-glycerol + Orthophosphate (R02239, EC 3.1.3.4). Catalysed by phosphatidate phosphatase LPIN: SMP2 (92209649).
4. 1,2-Diacyl-sn-glycerol <=> Triacylglycerol. Reaction R02251. No gene is listed for this step.

Reaction sequence 74 (genes listed for only part of it)
1. GMP <=> Guanosine. GMP + H2O <=> Guanosine + Orthophosphate (R01227, EC 3.1.3.5). Catalysed by 5'/3'-nucleotidase: PHO100.
2. Guanosine <=> Guanine. Guanosine + Orthophosphate <=> Guanine + alpha-D-Ribose 1-phosphate (R02147, EC 2.4.2.1). Catalysed by purine-nucleoside phosphorylase: PNP1.
3. Guanine <=> Xanthine. Guanine + H2O <=> Xanthine + Ammonia (R01676, EC 3.5.4.3). Catalysed by guanine deaminase: LODBEIA_P58680 (92211064).
4. Xanthine <=> Urate. Reaction R02103 or R02107. No gene is listed for this step.

Reaction sequence 75 (genes listed for only part of it)
1. C22970 <=> C22971. C22970 + H2O <=> C22971 + Hexadecanoic acid (R13398, EC 3.-.-.-). Catalysed by GPI inositol-deacylase: LODBEIA_P27320 (92207928).
2. C22971 <=> C22963. C22971 + H2O <=> C22963 + Ethanolamine phosphate (R13399, EC 3.1.-.-). Catalysed by ethanolamine phosphate phosphodiesterase: LODBEIA_P21710 (92207367), LODBEIA_P54910 (92210687).
3. C22963 <=> C22964. C22963 + H2O <=> C22964 + Unsaturated fatty acid (R13394, EC 3.1.1.-). Catalysed by post-GPI attachment to proteins factor 3: LODBEIA_P55420 (92210738), LODBEIA_P55610 (92210757).
4. C22964 <=> C22965. Reaction R13396. No gene is listed for this step.

Reaction sequence 76
1. L-Glutamate <=> gamma-L-Glutamyl-L-cysteine. ATP + L-Glutamate + L-Cysteine <=> ADP + Orthophosphate + gamma-L-Glutamyl-L-cysteine (R00894, EC 6.3.2.2). Catalysed by glutamate---cysteine ligase catalytic subunit: GCS1 (92205454).
2. gamma-L-Glutamyl-L-cysteine <=> Glutathione. ATP + gamma-L-Glutamyl-L-cysteine + Glycine <=> ADP + Orthophosphate + Glutathione (R00497, EC 6.3.2.3). Catalysed by glutathione synthase: GSH2 (92207043).

Reaction sequence 77 (genes listed for only part of it)
1. Choline <=> Choline phosphate. ATP + Choline <=> ADP + Choline phosphate (R01021, EC 2.7.1.32). Catalysed by choline kinase: LODBEIA_P33000 (92208496).
2. Choline phosphate <=> CDP-choline. CTP + Choline phosphate <=> Diphosphate + CDP-choline (R01890, EC 2.7.7.15). Catalysed by choline-phosphate cytidylyltransferase: PCT1 (92210122).
3. CDP-choline <=> Phosphatidylcholine. Reaction R01321. No gene is listed for this step.

Further reactions
trans-Hex-2-enoyl-CoA <=> Hexanoyl-CoA. trans-Hex-2-enoyl-CoA + NADPH + H+ <=> Hexanoyl-CoA + NADP+ (R06985, EC 1.3.1.38). Catalysed by mitochondrial enoyl-[acyl-carrier protein] reductase / trans-2-enoyl-CoA reductase: MRF1, ETR1.
trans-Oct-2-enoyl-CoA <=> Octanoyl-CoA. Octanoyl-CoA + NADP+ <=> trans-Oct-2-enoyl-CoA + NADPH + H+ (R03776, EC 1.3.1.38). Catalysed by mitochondrial enoyl-[acyl-carrier protein] reductase / trans-2-enoyl-CoA reductase: MRF1, ETR1.
trans-Dec-2-enoyl-CoA <=> Decanoyl-CoA. Decanoyl-CoA + NADP+ <=> trans-Dec-2-enoyl-CoA + NADPH + H+ (R04753, EC 1.3.1.38). Catalysed by mitochondrial enoyl-[acyl-carrier protein] reductase / trans-2-enoyl-CoA reductase: MRF1, ETR1.
2-trans-Dodecenoyl-CoA <=> Lauroyl-CoA. Lauroyl-CoA + NADP+ <=> 2-trans-Dodecenoyl-CoA + NADPH + H+ (R03856, EC 1.3.1.38). Catalysed by mitochondrial enoyl-[acyl-carrier protein] reductase / trans-2-enoyl-CoA reductase: MRF1, ETR1.
trans-Tetradec-2-enoyl-CoA <=> Tetradecanoyl-CoA. Tetradecanoyl-CoA + NADP+ <=> trans-Tetradec-2-enoyl-CoA + NADPH + H+ (R03989, EC 1.3.1.38). Catalysed by mitochondrial enoyl-[acyl-carrier protein] reductase / trans-2-enoyl-CoA reductase: MRF1, ETR1.
trans-Hexadec-2-enoyl-CoA <=> Palmitoyl-CoA. Palmitoyl-CoA + NADP+ <=> trans-Hexadec-2-enoyl-CoA + NADPH + H+ (R01278, EC 1.3.1.38). Catalysed by mitochondrial enoyl-[acyl-carrier protein] reductase / trans-2-enoyl-CoA reductase: MRF1, ETR1.
Cycloartenol <=> 24-Methylidenecycloartanol. Cycloartenol + S-Adenosyl-L-methionine <=> 24-Methylidenecycloartanol + S-Adenosyl-L-homocysteine (R07481, EC 2.1.1.41). Catalysed by sterol 24-C-methyltransferase: ERG6.
Obtusifoliol <=> 4alpha-Methyl-5alpha-ergosta-8,14,24(28)-trien-3beta-ol. Obtusifoliol + 3 [Reduced NADPH---hemoprotein reductase] + 3 Oxygen <=> 4alpha-Methyl-5alpha-ergosta-8,14,24(28)-trien-3beta-ol + Formate + 3 [Oxidized NADPH---hemoprotein reductase] + 4 H2O (R05731, EC 1.14.14.154). Catalysed by sterol 14alpha-demethylase: LODBEIA_P00600, LODBEIA_P11080, LODBEIA_P12270, LODBEIA_P20600, LODBEIA_P31370, LODBEIA_P38680, LODBEIA_P46780, LODBEIA_P47970, LODBEIA_P57020.
4alpha-Methyl-5alpha-ergosta-8,14,24(28)-trien-3beta-ol <=> 4alpha-Methylfecosterol. 4alpha-Methyl-5alpha-ergosta-8,14,24(28)-trien-3beta-ol + NADPH + H+ <=> 4alpha-Methylfecosterol + NADP+ (R07483, EC 1.3.1.70). Catalysed by Delta14-sterol reductase: ERG24.
Delta7-Avenasterol <=> 5-Dehydroavenasterol. Delta7-Avenasterol + 2 Ferrocytochrome b5 + Oxygen + 2 H+ <=> 5-Dehydroavenasterol + 2 Ferricytochrome b5 + 2 H2O (R07486, EC 1.14.19.20). Catalysed by Delta7-sterol 5-desaturase: ERG3.

This pathway is Metabolic pathways - Lodderomyces beijingensis.
KEGG pathway lbg01100
